Glyoxylate and dicarboxylate metabolism in Parabacteroides distasonis CL09T03C24
Subsystem of AGORA2 Parabacteroides distasonis CL09T03C24, a genome-scale metabolic model of Parabacteroides distasonis CL09T03C24, version 2.01. It holds 11 reactions and 22 genes.
Reactions are grouped by the subsystem they have in other AGORA2 strains.

- 2-Hydroxy-3-oxoadipate + CO2 ⇌ 2-Oxoglutarate + glyoxylate + H+ in the cytoplasm. 2-Hydroxy-3-oxoadipate glyoxylate-lyase (carboxylating), encoded by HMPREF1059_RS00620 or HMPREF1059_RS03560 or WP_005862242.1.
- 3-Ethylmalate + CoA + H+ ⇌ Butanoyl-CoA + glyoxylate + H2O in the cytoplasm. 3-Ethylmalate glyoxylate-lyase (CoA-butanoylating), encoded by WP_005864339.1.
- glyoxylate + H2O + NAD+ → 2 H+ + NADH + oxalate(2-) in the cytoplasm. Glyoxylate Oxidase, encoded by WP_005864368.1.
- glyoxylate + H+ + NADH → glycolate + NAD+ in the cytoplasm. Glycolate dehydrogenase (NAD) (EC 1.1.1.26), encoded by ((HMPREF1059_RS12435 or HMPREF1059_RS05540) and (HMPREF1059_RS12435 or HMPREF1059_RS05540)) or HMPREF1059_RS05540 or HMPREF1059_RS12435.
- glyoxylate + H+ + NADPH → glycolate + NADP+ in the cytoplasm. Glycolate Dehydrogenase (NADP) (EC 1.1.1.79), encoded by (HMPREF1059_RS12435 or HMPREF1059_RS05540) and (HMPREF1059_RS12435 or HMPREF1059_RS05540).
- glycolaldehyde + H2O + NAD+ → glycolate + 2 H+ + NADH in the cytoplasm. Glycolaldehyde Dehydrogenase (EC 1.2.1.21), encoded by HMPREF1059_RS07210.
- CO2 + glycolaldehyde → H+ + 3-hydroxypyruvate in the cytoplasm. Glycoaldehyde:CO2 ligase (EC 4.1.1.40), encoded by HMPREF1059_RS02875 or HMPREF1059_RS07445 or WP_005862070.1 or WP_034530621.1 or HMPREF1059_RS00100.
- 3-hydroxypyruvate ⇌ 2-Hydroxy-3-oxopropanoate in the cytoplasm. hydroxypyruvate isomerase (EC 5.3.1.22), encoded by FQN59_RS16410 [WP_008774274.1] or HMPREF1059_RS12945.
- ATP + D-glycerate → D-Glycerate 2-phosphate + ADP + H+ in the cytoplasm. Glycerate Kinase (EC 2.7.1.165, 2.7.1.31), encoded by FQN59_RS15790 [WP_005866243.1] or HMPREF1059_RS12500.
- H+ + (S)-lactaldehyde + NADH ⇌ (S)-propane-1,2-diol + NAD+ in the cytoplasm. lacaldehyde reductase (S-propane-1,2-diol forming) (EC 1.1.1.77), no gene assigned.
- 2-phosphonatoglycolate(3-) + H2O → glycolate + phosphate in the cytoplasm. Phosphoglycolate Phosphatase (EC 3.1.3.18), encoded by HMPREF1059_RS00270 or HMPREF1059_RS13765 or HMPREF1059_RS21120 or HMPREF1059_RS00360 or WP_005866716.1.